Path2Models BMID000000142442: Peptidoglycan biosynthesis
Organism: Bacillus anthracis str. H9401
14 reactions and 19 genes.
The model assigns no subsystems; reactions are grouped by the KEGG pathway of their KEGG reaction, so a group may be only a fragment of its pathway. Arrows are two-way because the pipeline did not curate directions.

1. UDP-N-acetylmuramoyl-L-alanyl-D-glutamyl-meso-2,6-diaminoheptanedioate:D-alanyl-D-alanine ligase(ADP-forming), EC 6.3.2.10, 6.3.2.15
   H(+) + UDP-N-acetylmuramoyl-L-alanyl-D-glutamyl-6-carboxy-L-lysyl-D-alanyl-D-alanine + ADP + phosphate <-> UDP-N-acetylmuramoyl-L-alanyl-D-gamma-glutamyl-meso-2,6-diaminoheptanedioate(4-) + ATP + D-alanyl-D-alanine  (intracellular)
   Genes: H9401_0233 or H9401_2071

2. D-alanine:D-alanine ligase (ADP-forming), EC 6.3.2.4
   H(+) + D-alanyl-D-alanine + ADP + phosphate <-> 2 D-alanine zwitterion + ATP  (intracellular)
   Genes: H9401_0231 or H9401_0232 or H9401_2487

3. UDP-N-acetylmuramoyl-L-alanyl-D-glutamyl-L-lysine:alanyl-D-alanine ligase (ADP-forming), EC 6.3.2.10
   H(+) + ADP + UDP-N-acetyl-alpha-D-muramoyl-L-alanyl-gamma-D-glutamyl-L-lysyl-D-alanyl-D-alanine + phosphate <-> ATP + D-alanyl-D-alanine + UDP-N-acetylmuramoyl-L-alanyl-D-gamma-glutamyl-L-lysine(3-)  (intracellular)
   Genes: H9401_0233 or H9401_2071

4. UDP-N-acetylmuramoyl-L-alanyl-D-glutamate:(L)-meso-2,6-diaminoheptanedioate gamma-ligase (ADP-forming), EC 6.3.2.13
   H(+) + UDP-N-acetylmuramoyl-L-alanyl-D-gamma-glutamyl-meso-2,6-diaminoheptanedioate(4-) + ADP + phosphate <-> ATP + meso-2,6-diaminopimelic acid dizwitterion + UDP-N-acetylmuramoyl-L-alanyl-D-glutamate(4-)  (intracellular)
   Genes: H9401_2467 or H9401_3864

5. UDP-N-acetylmuramoyl-L-alanine:D-glutamate ligase(ADP-forming), EC 6.3.2.9
   H(+) + ADP + phosphate + UDP-N-acetylmuramoyl-L-alanyl-D-glutamate(4-) <-> UDP-N-acetylmuramoyl-L-alaninate(3-) + ATP + D-glutamate  (intracellular)
   Genes: H9401_3862

6. UDP-N-acetylmuramate:L-alanine ligase (ADP-forming), EC 6.3.2.8
   H(+) + UDP-N-acetylmuramoyl-L-alaninate(3-) + ADP + phosphate <-> ATP + L-alanine zwitterion + UDP-N-acetyl-alpha-D-muramate  (intracellular)
   Genes: H9401_4713

7. UDP-N-acetylmuramate:NADP+ oxidoreductase, EC 1.1.1.158
   H(+) + NADH(2-) + UDP-N-acetyl-3-O-(1-carboxylatovinyl)-alpha-D-glucosamine <-> UDP-N-acetyl-alpha-D-muramate + NAD(+)  (intracellular)
   Genes: H9401_3859 or H9401_5069

8. UDP-N-acetylmuramate:NADP+ oxidoreductase, EC 1.1.1.158
   H(+) + UDP-N-acetyl-3-O-(1-carboxylatovinyl)-alpha-D-glucosamine + NADPH <-> NADP(+) + UDP-N-acetyl-alpha-D-muramate  (intracellular)
   Genes: H9401_3859 or H9401_5069

9. undecaprenyl-diphosphate phosphohydrolase, EC 3.6.1.27
   H2O + Undecaprenyl diphosphate <-> H(+) + ditrans,octacis-undecaprenyl phosphate + phosphate  (intracellular)
   Genes: H9401_0654 or H9401_1316 or H9401_2575

10. UDPMurAc(oyl-L-Ala-D-gamma-Glu-L-Lys-D-Ala-D-Ala):undecaprenyl-phosphate phospho-N-acetylmuramoyl-pentapeptide-transferase, EC 2.7.8.13
   undecaprenyldiphosphonato-N-acetylmuramoyl-L-alanyl-D-gamma-glutamyl-L-lysyl-D-alanyl-D-alanine + UMP(2-) <-> UDP-N-acetyl-alpha-D-muramoyl-L-alanyl-gamma-D-glutamyl-L-lysyl-D-alanyl-D-alanine + ditrans,octacis-undecaprenyl phosphate  (intracellular)
   Genes: H9401_3863

11. UDP-N-acetylmuramoyl-L-alanyl-gamma-D-glutamyl-meso-2,6-diaminopimeloyl-D-alanyl-D-alanine:undecaprenyl-phosphate phospho-N-acetylmuramoyl-pentapeptide-transferase, EC 2.7.8.13
   UDP-N-acetylmuramoyl-L-alanyl-D-glutamyl-6-carboxy-L-lysyl-D-alanyl-D-alanine + ditrans,octacis-undecaprenyl phosphate <-> N-acetylmuramoyl-L-alanyl-D-glutamyl-meso-2,6-diaminopimelyl-D-alanyl-D-alanine-diphosphoundecaprenol + UMP(2-)  (intracellular)
   Genes: H9401_3863

12. UDP-N-acetyl-D-glucosamine:undecaprenyl-diphospho-N-acetylmuramoyl-L-alanyl-gamma-D-glutamyl-meso-2,6-diaminopimeloyl-D-alanyl-D-alanine 4-beta-N-acetylglucosaminlytransferase, EC 2.4.1.227
   H(+) + N-acetylmuramoyl-L-alanyl-D-glutamyl-meso-2,6-diaminopimelyl-D-alanyl-D-alanine-diphosphoundecaprenyl-N-acetylglucosamine + UDP <-> N-acetylmuramoyl-L-alanyl-D-glutamyl-meso-2,6-diaminopimelyl-D-alanyl-D-alanine-diphosphoundecaprenol + UDP-N-acetyl-alpha-D-glucosamine(2-)  (intracellular)
   Genes: H9401_3860 or H9401_4270

13. Phosphoenolpyruvate:UDP-N-acetyl-D-glucosamine 1-carboxyvinyl-transferase, EC 2.5.1.7
   UDP-N-acetyl-alpha-D-glucosamine(2-) + phosphoenolpyruvate <-> UDP-N-acetyl-3-O-(1-carboxylatovinyl)-alpha-D-glucosamine + phosphate  (intracellular)
   Genes: H9401_5273 or H9401_5320

14. UDP-N-acetyl-D-glucosamine:N-acetyl-alpha-D-muramyl(oyl-L-Ala-gamma-D-Glu-L-Lys-D-Ala-D-Ala)-diphosphoundecaprenol 4-beta-N-acetylglucosaminlytransferase, EC 2.4.1.227
   H(+) + undecaprenyldiphosphonato-N-acetyl-(N-acetylglucosaminyl)muramoyl-L-alanyl-gamma-D-glutamyl-L-lysyl-D-alanyl-D-alanine + UDP <-> undecaprenyldiphosphonato-N-acetylmuramoyl-L-alanyl-D-gamma-glutamyl-L-lysyl-D-alanyl-D-alanine + UDP-N-acetyl-alpha-D-glucosamine(2-)  (intracellular)
   Genes: H9401_3860 or H9401_4270